1260223.3 (emmamglass/Bacterial_Pathogens_GENRE_Database): Aminoacyl-tRNA biosynthesis
Organism: Chlamydia trachomatis IU888
21 reactions and 23 genes.
The model file names no subsystems; reactions are grouped by the subsystem or pathway that their identifiers have in BiGG, VMH, KEGG or MetaCyc, so a group may be only a fragment of its pathway.
Gene identifiers with a prefix, such as ctg:E11023_01555, appear to be sequence matches in KEGG and can belong to other species.

- L-Valine + tRNA(Val) + ATP ⇌ PPi + L-Valyl-tRNA(Val) + AMP + H+ in the cytosol. L-Valine:tRNAVal ligase (AMP-forming) (EC 6.1.1.9), encoded by ctg:E11023_01555.
- L-Threonine + tRNA(Thr) + ATP ⇌ L-Threonyl-tRNA(Thr) + PPi + AMP + 2 H+ in the cytosol. L-Threonine:tRNA(Thr) ligase (AMP-forming) (EC 6.1.1.3), encoded by ctd:CTDEC_0581.
- L-Tyrosine + tRNA(Tyr) + ATP ⇌ L-Tyrosyl-tRNA(Tyr) + PPi + AMP + H+ in the cytosol. L-Tyrosine:tRNA(Tyr) ligase (AMP-forming) (EC 6.1.1.1), encoded by ctra:BN442_0631.
- tRNA(Ile) + ATP + L-Isoleucine ⇌ L-Isoleucyl-tRNA(Ile) + PPi + AMP + H+ in the cytosol. Isoleucyl-tRNA synthetase (EC 6.1.1.5), encoded by gxl:H845_2502 or ctrd:SOTOND1_00021.
- tRNA(Ser) + ATP + L-Serine ⇌ L-Seryl-tRNA(Ser) + PPi + AMP + 2 H+ in the cytosol. L-Serine:tRNA(Ser) ligase (AMP-forming) (EC 6.1.1.11), encoded by ctrd:SOTOND1_00776.
- tRNA(Cys) + L-Cysteine + ATP ⇌ L-Cysteinyl-tRNA(Cys) + PPi + AMP + H+ in the cytosol. L-Cysteine:tRNA(Cys) ligase (AMP-forming) (EC 6.1.1.16), encoded by ctfs:CTRC342_04365.
- Glycine + tRNA(Gly) + ATP ⇌ Glycyl-tRNA(Gly) + PPi + AMP + H+ in the cytosol. Glycine:tRNA(Gly) ligase (AMP-forming) (EC 6.1.1.14), encoded by ctrd:SOTOND1_00850.
- L-Lysine + tRNA(Lys) + ATP ⇌ L-Lysyl-tRNA + PPi + AMP in the cytosol. L-Lysine:tRNALys ligase (AMP-forming) (EC 6.1.1.6), encoded by ctrd:SOTOND1_00836.
- tRNA(Met) + ATP + L-Methionine ⇌ L-Methionyl-tRNA + PPi + AMP + H+ in the cytosol. L-Methionine:tRNAMet ligase (AMP-forming) (EC 6.1.1.10), encoded by ctg:E11023_00170.
- tRNA(Pro) + L-Proline + ATP ⇌ L-Prolyl-tRNA(Pro) + PPi + AMP + 2 H+ in the cytosol. L-Proline:tRNA(Pro) ligase (AMP-forming) (EC 6.1.1.15), encoded by ctrd:SOTOND1_00415.
- tRNA(Ala) + ATP + L-Alanine ⇌ L-Alanyl-tRNA + PPi + AMP + H+ in the cytosol. Alanine---Trna Ligase (EC 6.1.1.7), encoded by ctrd:SOTOND1_00800 or cra:CTO_0815.
- tRNA(Asp) + ATP + L-Aspartate ⇌ L-Aspartyl-tRNA(Asp) + PPi + AMP + H+ in the cytosol. Aspartyl-tRNA synthetase (EC 6.1.1.12, 6.1.1.23), encoded by ctrd:SOTOND1_00577.
- tRNA(Phe) + ATP + L-Phenylalanine ⇌ L-Phenylalanyl-tRNA(Phe) + PPi + AMP + H+ in the cytosol. L-Phenylalanine:tRNA(Ala) ligase (AMP-forming) (EC 6.1.1.20), encoded by ctrd:SOTOND1_00895 or ctrd:SOTOND1_00504.
- L-Histidine + tRNA(His) + ATP ⇌ L-Histidyl-tRNA(His) + PPi + AMP + H+ in the cytosol. Histidyl-tRNA synthetase (EC 6.1.1.21), encoded by ctrd:SOTOND1_00578.
- tRNA(Trp) + ATP + L-Tryptophan ⇌ L-Tryptophanyl-tRNA(Trp) + PPi + AMP + H+ in the cytosol. L-Tryptophan -tRNA(Trp) ligase (AMP-forming) (EC 6.1.1.2), encoded by ctg:E11023_03070.
- tRNA(Arg) + ATP + L-Arginine ⇌ L-Arginyl-tRNA + PPi + AMP + H+ in the cytosol. Arginyl-tRNA synthetase (EC 6.1.1.19), encoded by ctrd:SOTOND1_00481.
- tRNA(Leu) + ATP + L-Leucine ⇌ L-Leucyl-tRNA + PPi + AMP + H+ in the cytosol. L-Leucine:tRNA(Leu) ligase (AMP-forming) (EC 6.1.1.4), encoded by ctrd:SOTOND1_00217.
- tRNA(Asn) + ATP + L-Asparagine ⇌ Asn-tRNA(Asn) + PPi + AMP + H+ in the cytosol. L-Asparagine:tRNA(Asn) ligase (AMP-forming) (EC 6.1.1.22), no gene assigned.
- Asn-tRNA(Asn) + ADP + Phosphate + L-Glutamate + 2 H+ ⇌ Asp-tRNA(Asn) + H2O + ATP + L-Glutamine in the cytosol. Asp-tRNA(Asn):L-glutamine amido-ligase (ADP-forming) (EC 6.3.5.6), encoded by ctrd:SOTOND1_00004 or ctrd:SOTOND1_00005 or ctr:CT_002.
- L-Glutamine + Glu-tRNA(Gln) + H2O + ATP ⇌ L-Glutamate + Gln-tRNA(Gln) + ADP + Phosphate + H+ in the cytosol. Glu-Trna(Gln):L-Glutamine Amido-Ligase(Adp-Forming) (EC 6.3.5.7), encoded by ctrd:SOTOND1_00004 or ctrd:SOTOND1_00005 or ctr:CT_002.
- tRNA(Gln) + ATP + L-Glutamate ⇌ Glu-tRNA(Gln) + PPi + AMP in the cytosol. L-Glutamate:tRNA(Gln) ligase (AMP-forming) (EC 6.1.1.24), no gene assigned.